Naphthalene degradation - Pandoraea pnomenusa
KEGG pathway prb00626
Organism: Pandoraea pnomenusa (Prokaryotes > Bacteria > Betaproteobacteria > Pandoraea)
Projected from a reference pathway through KEGG orthologs, so not all of it need apply to this organism.
Class: Metabolism > Xenobiotics biodegradation and metabolism

Salicylate degradation, salicylate => gentisate (module M00638, complete in this genome)
1) Salicylate => 2,5-Dihydroxybenzoate. Salicylate + NADH + Oxygen + H+ <=> 2,5-Dihydroxybenzoate + NAD+ + H2O (R07709, EC 1.14.13.172). Catalysed by naphthalene 1,2-dioxygenase ferredoxin component: X636_05140; naphthalene 1,2-dioxygenase ferredoxin reductase component: X636_05155; salicylate 5-hydroxylase large subunit: X636_05150; salicylate 5-hydroxylase small subunit: X636_05145. Alternatively: Salicylate + NADPH + Oxygen + H+ <=> 2,5-Dihydroxybenzoate + NADP+ + H2O (R07710, EC 1.14.13.172). Catalysed by naphthalene 1,2-dioxygenase ferredoxin component: X636_05140; naphthalene 1,2-dioxygenase ferredoxin reductase component: X636_05155; salicylate 5-hydroxylase large subunit: X636_05150; salicylate 5-hydroxylase small subunit: X636_05145.

Further reactions
- Naphthalene => cis-1,2-Dihydronaphthalene-1,2-diol. Naphthalene + Oxygen + NADH + H+ <=> cis-1,2-Dihydronaphthalene-1,2-diol + NAD+ (R02968, EC 1.14.12.12). Catalysed by naphthalene 1,2-dioxygenase ferredoxin component: X636_05140; naphthalene 1,2-dioxygenase ferredoxin reductase component: X636_05155.
- 1-Methylnaphthalene => cis-1,2-Dihydroxy-1,2-dihydro-8-methylnaphthalene. 1-Methylnaphthalene + Oxygen + NADH + H+ <=> cis-1,2-Dihydroxy-1,2-dihydro-8-methylnaphthalene + NAD+ (R06909, EC 1.14.12.12). Catalysed by naphthalene 1,2-dioxygenase ferredoxin component: X636_05140; naphthalene 1,2-dioxygenase ferredoxin reductase component: X636_05155.
- 1-Hydroxymethylnaphthalene => 1-Naphthaldehyde. 1-Hydroxymethylnaphthalene + NAD+ <=> 1-Naphthaldehyde + NADH + H+ (R06917, EC 1.1.1.1). Catalysed by S-(hydroxymethyl)glutathione dehydrogenase / alcohol dehydrogenase: X636_06375; alcohol dehydrogenase, propanol-preferring: X636_23015; alcohol dehydrogenase: X636_08370.
- (2-Naphthyl)methanol => 2-Naphthaldehyde. (2-Naphthyl)methanol + NAD+ <=> 2-Naphthaldehyde + NADH + H+ (R06927, EC 1.1.1.1). Catalysed by S-(hydroxymethyl)glutathione dehydrogenase / alcohol dehydrogenase: X636_06375; alcohol dehydrogenase, propanol-preferring: X636_23015; alcohol dehydrogenase: X636_08370.
- (2-Naphthyl)methanol => cis-1,2-Dihydroxy-1,2-dihydro-7-hydroxymethylnaphthalene. (2-Naphthyl)methanol + Oxygen + NADH + H+ <=> cis-1,2-Dihydroxy-1,2-dihydro-7-hydroxymethylnaphthalene + NAD+ (R06930, EC 1.14.12.12). Catalysed by naphthalene 1,2-dioxygenase ferredoxin component: X636_05140; naphthalene 1,2-dioxygenase ferredoxin reductase component: X636_05155.
- 2-Methylnaphthalene => cis-1,2-Dihydroxy-1,2-dihydro-7-methylnaphthalene. 2-Methylnaphthalene + Oxygen + NADH + H+ <=> cis-1,2-Dihydroxy-1,2-dihydro-7-methylnaphthalene + NAD+ (R06937, EC 1.14.12.12). Catalysed by naphthalene 1,2-dioxygenase ferredoxin component: X636_05140; naphthalene 1,2-dioxygenase ferredoxin reductase component: X636_05155.

Modules complete in this genome
- Salicylate degradation, salicylate => gentisate (M00638)
